al2.chip9-batch8.240401_constrained (YahyaFarooqi/AntiGEM): Methionine Metabolism
Organism: Bacillus subtilis subsp. subtilis str. 168
7 reactions and 6 genes.
The model file names no subsystems; reactions are grouped by the subsystem or pathway that their identifiers have in BiGG, VMH, KEGG or MetaCyc, so a group may be only a fragment of its pathway.

reaction | equation | compartment | EC | gene rule | PMID
CYTOM: Cytosine 5 methyltransferase | 5-Methylcytosine + S-Adenosyl-L-homocysteine + H+ → S-Adenosyl-L-methionine + Cytosine | cytosol | 2.1.1.37 | mtbP [BSU20250] | -
HSST: Homoserine O-succinyltransferase | L-Homoserine + Succinyl-CoA → Coenzyme A + O-Succinyl-L-homoserine | cytosol | 2.3.1.46 | metAA [BSU21910] | -
SHSL2: O succinylhomoserine lyase  H2S | Hydrogen sulfide + O-Succinyl-L-homoserine → L-Homocysteine + Succinate | cytosol | 2.5.1.48, 2.5.1.- | metI [BSU11870] | -
CYSTS: Cystathionine beta synthase | L-Homocysteine + L-Serine → L-Cystathionine + H2O | cytosol | 4.2.1.22 | mccA [BSU27260] | -
CYSTGL: Cystathionine g lyase | L-Cystathionine + H2O → 2-Oxobutanoate + L-Cysteine + Ammonium | cytosol | 4.4.1.1 | mccB [BSU27250] | -
METS: Methionine synthase | 5-Methyltetrahydrofolate + L-Homocysteine → H+ + L-Methionine + 5,6,7,8-Tetrahydrofolate | cytosol | 2.1.1.13 | metE [BSU13180] | -
SHSL4r: O succinylhomoserine lyase  elimination   reversible | H2O + O-Succinyl-L-homoserine → 2-Oxobutanoate + H+ + Ammonium + Succinate | cytosol | 4.2.99.9, 2.5.1.48 | metI [BSU11870] | -

Genes: mccB, mccA, mtbP, metAA, metE, metI